TgondiiRH (maureencarey/paradigm): Wood Ljungadhl Pathway
Organism: an organism or community that the file does not name
4 reactions.
The model file names no subsystems; reactions are grouped by the subsystem or pathway that their identifiers have in BiGG, VMH, KEGG or MetaCyc, so a group may be only a fragment of its pathway.

reaction | equation | compartment | EC | gene rule | PMID
Methyltetrahydrofolate:corrinoid/iron-sulfur protein methyltransferase (MeTr) | 5-Methyltetrahydrofolate + Corrinoid Iron sulfur protein -> Methylcorrinoid iron sulfur protein + 5,6,7,8-Tetrahydrofolate | cytosol | - | - | -
CODH/Acetyl-CoA synthase (Wood-Ljundahl) | CO2 + CoA + Ferredoxin (reduced form 4:2) + H+ + Methylcorrinoid iron sulfur protein -> Acetyl-CoA + Corrinoid Iron sulfur protein + Ferredoxin (oxidized form 4:2) + H2O | cytosol | - | - | -
5,10-methylenetetrahydrofolate reductase (Ferredoxin) Electron bifurcating | Ferredoxin (oxidized form 4:2) + H+ + 5,10-Methylenetetrahydrofolate + 2 NADH -> 5-Methyltetrahydrofolate + Ferredoxin (reduced form 4:2) + 2 NAD+ | cytosol | - | - | -
Formate Dehydrogenase(Ferredoxin dependent) | CO2 + Ferredoxin (reduced form 4:2) + H+ -> Ferredoxin (oxidized form 4:2) + Formate | cytosol | - | - | -